Lactobacillus backii strain VTT E-123217 (Tjmoutinho/Lactobacillus): Pentose and glucuronate interconversions
Organism: Loigolactobacillus backii
8 reactions and 12 genes.
The model file names no subsystems; reactions are grouped by the subsystem or pathway that their identifiers have in BiGG, VMH, KEGG or MetaCyc, so a group may be only a fragment of its pathway.

- ATP + D-Ribulose <=> ADP + H+ + D-Ribulose5-phosphate in the cytosol. ATP:D-ribulose 5-phosphotransferase (EC 2.7.1.16, 2.7.1.47), encoded by 375175__SBML_DOTTSBML_DOT__peg_._376.
- Xylose <=> D-Lyxulose in the cytosol. D-xylose aldose-ketose-isomerase (EC 5.3.1.5), encoded by 375175__SBML_DOTTSBML_DOT__peg_._2026.
- UTP + Glucose-1-phosphate <=> PPi + UDP-glucose in the cytosol. UTP:alpha-D-glucose-1-phosphate uridylyltransferase (EC 2.7.7.9), encoded by 375175__SBML_DOTTSBML_DOT__peg_._1259 or 375175__SBML_DOTTSBML_DOT__peg_._2193.
- H2O + 2 NAD + UDP-glucose <=> 2 NADH + 3 H+ + UDPglucuronate in the cytosol. UDP-glucose:NAD+ 6-oxidoreductase (EC 1.1.1.22), encoded by 375175__SBML_DOTTSBML_DOT__peg_._1105.
- NAD + 2-keto-3-deoxygluconate <=> NADH + H+ + 2,5-Diketo-3-deoxy-D-gluconate in the cytosol. 2-Dehydro-3-deoxy-D-gluconate:NAD+ 5-oxidoreductase (EC 1.1.1.125, 1.1.1.127), encoded by 375175__SBML_DOTTSBML_DOT__peg_._498 or 375175__SBML_DOTTSBML_DOT__peg_._498.
- NADP + L-Lyxitol <=> NADPH + H+ + L-Arabinose in the cytosol. L-Arabitol:NADP+ 1-oxidoreductase (EC 1.1.1.21), encoded by 375175__SBML_DOTTSBML_DOT__peg_._1238 or 375175__SBML_DOTTSBML_DOT__peg_._582 or 375175__SBML_DOTTSBML_DOT__peg_._595 or 375175__SBML_DOTTSBML_DOT__peg_._657.
- L-Arabinose <=> L-Ribulose in the cytosol. L-Arabinose aldose-ketose-isomerase (EC 5.3.1.4), encoded by 375175__SBML_DOTTSBML_DOT__peg_._1973.
- L-Xylulose 1-phosphate <=> Glycerone-phosphate + Glycolaldehyde in the cytosol. L-xylulose 1-phosphate glycolaldehyde-lyase (glycerone-phosphate-forming) (EC 4.1.2.19), encoded by 375175__SBML_DOTTSBML_DOT__peg_._756.